One subsystem of YL27 (AGStecher/OMM12-Resource), a genome-scale metabolic model of an organism or community that the file does not name: 7 reactions and 1 gene.

reaction | equation | compartment | EC | gene rule | PMID
L-Cysteine hydrogen-sulfide-lyase (deaminating; pyruvate-forming) | H2O + L-Cysteine => Pyruvate + H+ + NH3 + H2S | cytosol | 4.4.1.1, 4.2.1.15 | QQR08309_1 | -
L-Cystine L-Cysteine-lyase (deaminating) | H2O + L-Cystine <=> Pyruvate + NH3 + Thiocysteine | cytosol | 4.4.1.1, 4.2.1.15 | QQR08309_1 | -
Cystathionine L-homocysteine-lyase (deaminating) | H2O + Cystathionine => Pyruvate + NH3 + Homocysteine | cytosol | 4.4.1.13, 4.4.1.6, 4.4.1.8 | QQR08309_1 | -
Selenocystathionine L-homocysteine-lyase (deaminating) | H2O + Selenocystathionine => Pyruvate + NH3 + Selenohomocysteine | cytosol | 4.4.1.13, 4.4.1.6, 4.4.1.8 | QQR08309_1 | -
S-Alkyl-L-cysteine alkylthiol-lyase (deaminating) | H+ + H2O + S-Alkyl-L-cysteine => Pyruvate + NH3 + Alkyl thiol | cytosol | 4.4.1.13, 4.4.1.6, 4.4.1.8 | QQR08309_1 | -
RS-CH2-CH(NH3+)COO- thiol-lyase (deaminating) | H+ + H2O + S-Aryl-L-cysteine => Pyruvate + NH3 + RSH | cytosol | 4.4.1.13, 4.4.1.6, 4.4.1.8 | QQR08309_1 | -
L-cystathionine L-homocysteine-lyase (deaminating; pyruvate-forming) | H2O + (2R)-2-azaniumyl-4-{[(2R)-2-azaniumyl-2-carboxylatoethyl]sulfanyl}butanoate => Pyruvate + NH3 + Homocysteine | cytosol | 4.4.1.13, 4.4.1.6, 4.4.1.8 | QQR08309_1 | -

Subsystem: glucosinolate biosynthesis from dihomomethionine